One subsystem of GCF_000010185_Fm (hariszaf/metabolic_toy_model), a genome-scale metabolic model of an organism or community that the file does not name: 7 reactions and 11 genes.
The model file names no subsystems; reactions are grouped by the subsystem or pathway that their identifiers have in BiGG, VMH, KEGG or MetaCyc, so a group may be only a fragment of its pathway.

1. Acetate kinase, EC 2.7.2.1, 2.7.2.15
   Acetate + ATP <=> Acetyl phosphate + ADP  (cytosol)
   Genes: NC_010376_1_861

2. Phosphotransacetylase, EC 2.3.1.8
   Acetyl-CoA + Phosphate <=> Acetyl phosphate + CoA  (cytosol)
   Genes: NC_010376_1_1633

3. Alcohol dehydrogenase (L-lactaldehyde), EC 1.1.1.21, 1.1.1.6, 1.1.1.78
   L-Lactaldehyde + NAD+ <=> H+ + Methylglyoxal + NADH  (cytosol)

4. PANO
   H2O + Methylglyoxal + NAD+ => 2 H+ + NADH + Pyruvate  (cytosol)
   Genes: NC_010376_1_1341

5. Pyruvate formate lyase, EC 2.3.1.54
   CoA + Pyruvate => Acetyl-CoA + Formate  (cytosol)
   Genes: NC_010376_1_1511 or (NC_010376_1_1510 and NC_010376_1_1511)

6. Sodium transport out via ABC system, EC 3.6.3.15, 3.6.3.7
   ATP [cytosol] + H2O [cytosol] + Sodium [cytosol] => ADP [cytosol] + H+ [cytosol] + Sodium [extracellular space] + Phosphate [cytosol]
   Genes: NC_010376_1_1317 or (NC_010376_1_1079 and NC_010376_1_1080 and NC_010376_1_1081 and NC_010376_1_1085)

7. Oxaloacetate decarboxylase, EC 1.1.1.38, 1.1.1.40, 4.1.1.3
   H+ + Oxaloacetate => CO2 + Pyruvate  (cytosol)
   Genes: NC_010376_1_506

Genes: NC_010376_1_861, NC_010376_1_1317, NC_010376_1_1079, NC_010376_1_1080, NC_010376_1_1081, NC_010376_1_1085, NC_010376_1_506, NC_010376_1_1341, NC_010376_1_1511, NC_010376_1_1510, NC_010376_1_1633

Subsystem: Pyruvate metabolism